A KEGG organism pathway
Organism: Streptococcus agalactiae CJB111 (Prokaryotes > Bacteria > Bacilli > Streptococcus)
Projected from a reference pathway through KEGG orthologs, so not all of it need apply to this organism.

Reactions
4-Methylcatechol => 2-Hydroxy-5-methyl-cis,cis-muconic semialdehyde. 4-Methylcatechol + Oxygen <=> 2-Hydroxy-5-methyl-cis,cis-muconic semialdehyde (R05295, EC 1.13.11.2). Catalysed by catechol 2,3-dioxygenase: ID870_10300.
2-Hydroxy-5-methyl-cis,cis-muconate <=> 2-Oxo-5-methyl-cis-muconate (R05389, EC 5.3.2.6). Catalysed by 4-oxalocrotonate tautomerase: ID870_03985.
2,3-Dihydroxytoluene => 2-Hydroxy-6-keto-2,4-heptadienoate. 2,3-Dihydroxytoluene + Oxygen <=> 2-Hydroxy-6-keto-2,4-heptadienoate (R04089, EC 1.13.11.2). Catalysed by catechol 2,3-dioxygenase: ID870_10300.

The pathway described above: Xylene degradation - Streptococcus agalactiae CJB111
KEGG pathway sagj00622
Class: Metabolism > Xenobiotics biodegradation and metabolism
